One subsystem of AGORA2 Cutibacterium acnes HL072PA1, a genome-scale metabolic model of Cutibacterium acnes HL072PA1, version 2.01: 21 reactions and 27 genes.

1. aldehyde dehydrogenase (aminoacetaldehyde, nad[c]), EC 1.2.1.3
   Aminoacetaldehyde + H2O + NAD+ ⇌ Glycine + 2 H+ + NADH  (cytosol)
   Genes: WP_002516030.1

2. (R)-Acetoin racemase
   (R)-Acetoin ⇌ (S)-Acetoin  (cytosol)
   Genes: WP_002516775.1 or HMPREF9572_RS03985

3. 2-Oxogluterate synthase, EC 1.2.4.2, 1.8.1.4, 2.3.1.61
   CO2 + NADH + Succinyl-CoA → 2-Oxoglutarate + CoA + NAD+  (cytosol)
   Genes: HMPREF9572_RS03680 or HMPREF9572_RS03680

4. alcohol dehydrogenase (glycerol), EC 1.1.1.1
   D-Glyceraldehyde + H+ + NADH ⇌ Glycerol + NAD+  (cytosol)
   Genes: HMPREF9572_RS04600 or WP_002516672.1 or HMPREF9572_RS09750 or HMPREF9572_RS00060 or WP_002515577.1 or HMPREF9572_RS02535

5. Dihydroxyacetone phosphotransferase, EC 2.7.1.121
   glycerone + Phosphoenolpyruvate → Dihydroxyacetone phosphate + Pyruvate  (cytosol)
   Genes: HMPREF9572_RS08750 or HMPREF9572_RS08750 or HMPREF9572_RS08755 or HMPREF9572_RS08760

6. D-Lactate Dehydrogenase, EC 1.1.1.28
   D-lactate + NAD+ ⇌ H+ + NADH + Pyruvate  (cytosol)
   Genes: HMPREF9572_RS00070 or HMPREF9572_RS00070

7. pyruvate formate lyase, EC 2.3.1.54
   CoA + Pyruvate → Acetyl-CoA + Formate  (cytosol)

8. acetaldehyde dehydrogenase (acetylating), EC 1.2.1.10
   Acetaldehyde + CoA + NAD+ ⇌ Acetyl-CoA + H+ + NADH  (cytosol)

9. Acetyl-CoA:carbon-dioxide ligase (ADP-forming), EC 6.4.1.2
   Acetyl-CoA + Carboxybiotin-carboxyl-carrier protein → Holocarboxylase (biotin covalent bound to Lys residue of apoC) + Malonyl-CoA  (cytosol)
   Genes: HMPREF9572_RS08535 and HMPREF9572_RS08535

10. Pyruvate-flavodoxin oxidoreductase (EC 1.2.7.-), EC 1.2.7.1
   Acetyl-CoA + CO2 + Reduced ferredoxin ⇌ CoA + Oxidized ferredoxin + H+ + Pyruvate  (cytosol)
   Genes: HMPREF9572_RS01855

11. pyruvate oxidase, EC 1.2.2.2
   H2O + Pyruvate + Ubiquinone-8 → Acetate + CO2 + Ubiquinol-8  (cytosol)
   Genes: HMPREF9572_RS07575

12. acetate kinase, EC 2.7.2.1
   Acetate + ATP ⇌ Acetyl phosphate + ADP  (cytosol)

13. phosphotransacetylase, EC 2.3.1.8
   Acetyl-CoA + phosphate ⇌ Acetyl phosphate + CoA  (cytosol)

14. Pyrophosphate:acetate phosphotransferase
   Acetate + Diphosphate → Acetyl phosphate + phosphate  (cytosol)
   Genes: HMPREF9572_RS07060 or WP_002515151.1

15. pyruvate oxidase, EC 1.2.3.3
   H+ + O2 + phosphate + Pyruvate → Acetyl phosphate + CO2 + Hydrogen peroxide  (cytosol)
   Genes: WP_002516994.1

16. D-Lactate dehydrogenase irreversible, EC 1.1.2.4, 1.1.2.5
   2 Ferricytochrome c + D-lactate → 2 Ferrocytochrome C + 2 H+ + Pyruvate  (cytosol)
   Genes: HMPREF9572_RS00070

17. S lactate acetaldehyde lyase formate forming
   L-lactate → Acetaldehyde + Formate  (cytosol)
   Genes: HMPREF9572_RS03905 or WP_002516666.1 or HMPREF9572_RS09795

18. D-lactate dehydrogenase, EC 1.1.2.4
   D-lactate + Ubiquinone-8 → Pyruvate + Ubiquinol-8  (cytosol)
   Genes: HMPREF9572_RS00070

19. L-Lactate dehydrogenase, irreversible
   2 Ferricytochrome c + L-lactate → 2 Ferrocytochrome C + 2 H+ + Pyruvate  (cytosol)
   Genes: WP_002515491.1 or HMPREF9572_RS02595 or HMPREF9572_RS08730 or HMPREF9572_RS05515

20. L-Lactate dehydrogenase (ubiquinone), EC 1.1.2.3
   L-lactate + Ubiquinone-8 → Pyruvate + Ubiquinol-8  (cytosol)
   Genes: HMPREF9572_RS02595 or HMPREF9572_RS08730 or HMPREF9572_RS05515 or WP_002515491.1

21. L-Lactate dehydrogenase (menaquinone), EC 1.1.2.3
   L-lactate + Menaquinone 8 → Menaquinol 8 + Pyruvate  (cytosol)
   Genes: WP_002515491.1 or HMPREF9572_RS02595 or HMPREF9572_RS08730 or HMPREF9572_RS05515

Subsystem: Pyruvate metabolism